Thiamine metabolism in Mycoplasmopsis bovis PG45
Subsystem of KBase model GCF_000183385.1, a genome-scale metabolic model of Mycoplasmopsis bovis PG45. It holds 4 reactions.
The model file names no subsystems; reactions are grouped by the subsystem or pathway that their identifiers have in BiGG, VMH, KEGG or MetaCyc, so a group may be only a fragment of its pathway.

1. ATP:4-methyl-5-(2-hydroxyethyl)-thiazole 2-phosphotransferase, EC 2.7.1.50
   ADP + H+ + 4-Methyl-5--2-phosphoethyl-thiazole -> ATP + 4-Methyl-5--2-hydroxyethyl-thiazole  (cytosol)
   KEGG R04448

2. Thiamin hydrolase, EC 3.5.99.2
   H+ + Toxopyrimidine + 4-Methyl-5--2-hydroxyethyl-thiazole -> H2O + Thiamin  (cytosol)
   KEGG R02133

3. thiamin diphosphatase, extracellular
   2 Phosphate + 2 H+ + Thiamin -> 2 H2O + TPP  (cytosol)

4. 1-Deoxy-D-xylulose-5-phosphate pyruvate-lyase (carboxylating), EC 2.2.1.7
   Pyruvate + H+ + Glyceraldehyde3-phosphate -> CO2 + 1-deoxy-D-xylulose5-phosphate  (cytosol)
   KEGG R05636